LF_bin_14_pep (JianfengLiu1/Biohydrogen_GEMs_iMeta): Inorganic Ion Transport and Metabolism
Organism: an organism or community that the file does not name
24 reactions and 10 genes.
The model file names no subsystems; reactions are grouped by the subsystem or pathway that their identifiers have in BiGG, VMH, KEGG or MetaCyc, so a group may be only a fragment of its pathway.

reaction | equation | compartment | EC | gene rule | PMID
CAt6pp: Calcium / sodium antiporter (1:1) | Calcium [cytosol] + Sodium [periplasm] <=> Calcium [periplasm] + Sodium [cytosol] | several | - | - | -
CD2tpp: Cadmium (+2) transport in via permease (no H+) | Cadmium [periplasm] => Cadmium [cytosol] | several | - | - | -
CU2abcpp: Copper (Cu+2) ABC transporter (periplasm) | ATP [cytosol] + Copper [cytosol] + H2O [cytosol] => ADP [cytosol] + Copper [periplasm] + H+ [cytosol] + Phosphate [cytosol] | several | 3.6.3.4 | - | -
ENTERHpp: Enterobactin hydrolase | Enterochelin [periplasm] + H2O [cytosol] => 2-3-dihydroxybenzoylserine trimer [periplasm] | several | - | - | -
FEENTERabcpp: Fe-enterobactin transport via ABC system (periplasm) | ATP [cytosol] + Fe-enterobactin [periplasm] + H2O [cytosol] => ADP [cytosol] + Fe-enterobactin [cytosol] + H+ [cytosol] + Phosphate [cytosol] | several | 3.6.3.34 | - | -
FEENTERR1: Fe-enterobactin reduction (Fe(III)-unloading) | FADH2 + 2 Fe-enterobactin => 2 Enterochelin + FAD + 2 Fe2+ + 2 H+ | cytosol | - | - | -
Kt2pp: Potassium transport in via proton symport (periplasm) | H+ [periplasm] + Potassium [periplasm] => H+ [cytosol] + Potassium [cytosol] | several | - | LF_bin_14_GM000796 | -
MG2uabcpp: Magnesium (Mg+2) ABC transporter (ubtake, periplasm) | ATP [cytosol] + H2O [cytosol] + Magnesium [periplasm] => ADP [cytosol] + H+ [cytosol] + Magnesium [cytosol] + Phosphate [cytosol] | several | 3.6.3.2 | LF_bin_14_GM000391 | -
MNabc_1: Manganese Mn2 transport via ABC system periplasm | ATP [cytosol] + H2O [cytosol] + Manganese [periplasm] => ADP [cytosol] + H+ [cytosol] + Manganese [cytosol] + Phosphate [cytosol] | several | 3.6.3.35 | LF_bin_14_GM000049 | -
NH4tpp: Ammonia reversible transport (periplasm) | Ammonium [periplasm] <=> Ammonium [cytosol] | several | - | none (spontaneous) | -
NI2uabcpp: Nickel transport via ABC system (uptake, periplasm) | ATP [cytosol] + H2O [cytosol] + Nickel [periplasm] => ADP [cytosol] + H+ [cytosol] + Nickel [cytosol] + Phosphate [cytosol] | several | 3.6.3.24 | LF_bin_14_GM000604 | -
O2tpp: O2 transport via diffusion (periplasm) | O2 [periplasm] <=> O2 [cytosol] | several | - | none (spontaneous) | -
PIt2rpp: Phosphate reversible transport via symport (periplasm) | H+ [periplasm] + Phosphate [periplasm] => H+ [cytosol] + Phosphate [cytosol] | several | - | LF_bin_14_GM000091 | -
PIuabcpp: Phosphate transport via ABC system (uptake, periplasm) | ATP [cytosol] + H2O [cytosol] + Phosphate [periplasm] => ADP [cytosol] + H+ [cytosol] + 2 Phosphate [cytosol] | several | 3.6.3.27 | LF_bin_14_GM000773 | -
SALCHS4FEabcpp: Salmochelin S4 Fe III transport via ABC system periplasm | ATP [cytosol] + H2O [cytosol] + Salmochelin-S4-Fe-III [periplasm] => ADP [cytosol] + H+ [cytosol] + Phosphate [cytosol] + Salmochelin-S4-Fe-III [cytosol] | several | - | - | -
SALCHS4FER1: Salmochelin S4 Fe III reduction Fe III unloading | FADH2 + 2 Salmochelin-S4-Fe-III => FAD + 2 Fe2+ + 4 H+ + 2 Salmochelin-S4 | cytosol | - | - | -
SALCHS4tex: Salmochelin S4 transport secretion periplasm | H+ [periplasm] + Salmochelin-S4 [periplasm] => H+ [cytosol] + Salmochelin-S4 [extracellular space] | several | - | - | -
SULabcpp: Sulfate transport via ABC system (periplasm) | ATP [cytosol] + H2O [cytosol] + Sulfate [periplasm] => ADP [cytosol] + H+ [cytosol] + Phosphate [cytosol] + Sulfate [cytosol] | several | 3.6.3.25 | LF_bin_14_GM000526 or LF_bin_14_GM000848 | -
TSULabcpp: Thiosulfate transport via ABC system (periplasm) | ATP [cytosol] + H2O [cytosol] + Thiosulfate [periplasm] => ADP [cytosol] + H+ [cytosol] + Phosphate [cytosol] + Thiosulfate [cytosol] | several | 3.6.3.25 | LF_bin_14_GM000526 | -
COBALT2abcpp: Cobalt (Co+2) ABC transporter (periplasm) | ATP [cytosol] + Co2+ [cytosol] + H2O [cytosol] => ADP [cytosol] + Co2+ [periplasm] + H+ [cytosol] + Phosphate [cytosol] | several | - | LF_bin_14_GM000604 | -
Cobalt2abcppI: Cobalt II transport via ABC system periplasm I | ATP [cytosol] + Co2+ [periplasm] + H2O [cytosol] => ADP [cytosol] + Co2+ [cytosol] + H+ [cytosol] + Phosphate [cytosol] | several | - | LF_bin_14_GM000604 | -
ZN2abcpp: Zinc (Zn+2) ABC transporter, efflux (periplasm) | ATP [cytosol] + H2O [cytosol] + Zinc [cytosol] => ADP [cytosol] + H+ [cytosol] + Phosphate [cytosol] + Zinc [periplasm] | several | 3.6.3.5 | LF_bin_14_GM000542 | -
ZNabcpp: Zinc (Zn+2) transport via ABC system (periplasm) | ATP [cytosol] + H2O [cytosol] + Zinc [periplasm] => ADP [cytosol] + H+ [cytosol] + Phosphate [cytosol] + Zinc [cytosol] | several | 3.6.3.5 | LF_bin_14_GM000048 or LF_bin_14_GM000049 | -
Boundary reactions, periplasm, leaves the system: 2-3-dihydroxybenzoylserine trimer.